Reactions with no subsystem in an organism or community that the file does not name (part 3 of 3)
Subsystem of GCA_001729785.1 (dienerlab/2026_strain_course), a genome-scale metabolic model of an organism or community that the file does not name. It holds 356 reactions and 363 genes.

244. folate ABC transporter (rxn90019_c0)
   H2O [cytosol] + ATP [cytosol] + Folate [extracellular space] => Phosphate [cytosol] + H+ [cytosol] + ADP [cytosol] + Folate [cytosol]

245. (S)-dihydroorotate:NAD+ oxidoreductase (rxn01361_c0), EC 1.3.1.14
   NAD + S-Dihydroorotate => H+ + NADH + Orotate  (cytosol)

246. Glutaryl-CoA:(acceptor) 2,3-oxidoreductase (decarboxylating) (rxn01802_c0), EC 1.3.8.6
   H+ + FAD + Glutaryl-CoA => CO2 + FADH2 + Crotonyl-CoA  (cytosol)

247. D-Ornithine:2-oxoglutarate aminotransferase (rxn06168_c0), EC 2.6.1.21
   D-Ornithine + 2-Oxo acid <=> H+ + 2-Oxo-5-aminovalerate + D-Amino acid  (cytosol)

248. D-Lysine:2-oxocarboxylate aminotransferase (rxn11968_c0), EC 2.6.1.21
   D-Lysine + 2-Oxo acid <=> H+ + D-Amino acid + 2-Oxo-6-aminocaproate  (cytosol)

249. Galactitol:NAD+ 2-oxidoreductase (rxn02095_c0), EC 1.1.1.16
   NAD + Dulcose <=> H+ + NADH + D-Tagatose  (cytosol)

250. N,N,N-trimethylamine,NADPH:oxygen oxidoreductase (N-oxide-forming) (rxn03899_c0), EC 1.14.13.8
   O2 + NADH + (CH3)3N => H2O + NAD + (CH3)3NO  (cytosol)

251. Trimethylamine N-oxide transport via diffusion (extracellular to periplasm) (rxn09317_c0)
   (CH3)3NO [cytosol] <=> (CH3)3NO [extracellular space]

252. trehalose transport in via proton symporter (rxn09655_c0)
   TRHL [extracellular space] + H+ [extracellular space] <=> H+ [cytosol] + TRHL [cytosol]

253. Acetoacetate:CoA ligase (AMP-forming) (rxn00988_c0), EC 6.2.1.16
   ATP + CoA + Acetoacetate => PPi + H+ + AMP + Acetoacetyl-CoA  (cytosol)

254. rxn07849 (rxn07849_c0), EC 1.2.7.12
   H2O + Formylmethanofuran <=> Formate + Methanofuran  (cytosol)

255. formate transport in via proton symport (rxn05559_c0)
   H+ [extracellular space] + Formate [extracellular space] <=> H+ [cytosol] + Formate [cytosol]

256. Transport of N-acetylglucosamine, extracellular (rxn12630_c0)
   H+ [extracellular space] + N-Acetyl-D-glucosamine [extracellular space] <=> H+ [cytosol] + N-Acetyl-D-glucosamine [cytosol]

257. butanoyl-CoA:phosphate butanoyltransferase (rxn00871_c0), EC 2.3.1.19
   Phosphate + Butyryl-CoA <=> CoA + Butanoylphosphate  (cytosol)

258. Tetrahydrobiopterin:NADP+ oxidoreductase (rxn01324_c0), EC 1.1.1.153
   NADP + Tetrahydrobiopterin <=> H+ + NADPH + 6-Lactoyl-5,6,7,8-tetrahydropterin  (cytosol)

259. Branched-chain acyl-CoA dehydrogenase (rxn02270_c0), EC 1.3.8.5
   H+ + FAD + 2-Methylbutyryl-CoA <=> FADH2 + Tiglyl-CoA  (cytosol)

260. (2S,3S)-3-hydroxy-2-methylbutanoyl-CoA:NAD+ oxidoreductase (rxn02933_c0), EC 1.1.1.178
   NAD + 2-methyl-3-hydroxy-butyryl-CoA <=> H+ + NADH + 2-Methylacetoacetyl-CoA  (cytosol)

261. AMP,sulfite:thioredoxin-disulfide oxidoreductase(adenosine-5'-phosphosulfate-forming) (rxn05256_c0), EC 1.8.4.10
   APS + trdrd => H+ + AMP + Sulfite + trdox  (cytosol)

262. (3S)-citramalyl-CoA hydro-lyase (itaconyl-CoA-forming) (rxn01805_c0), EC 4.2.1.56
   L-Citramalyl-CoA <=> H2O + Itaconyl-CoA  (cytosol)

263. rxn11742 (rxn11742_c0), EC 1.1.1.153
   2 NADP + Tetrahydrobiopterin <=> 2 H+ + 2 NADPH + 6-Pyruvoyltetrahydropterin  (cytosol)

264. 2-Hydroxybutane-1,2,4-tricarboxylate hydro-lyase (rxn02466_c0), EC 4.2.1.114
   Homocitrate <=> H2O + cis-Homoaconitate  (cytosol)

265. Homoisocitrate hydro-lyase (rxn03034_c0), EC 4.2.1.114
   Homoisocitrate <=> H2O + cis-Homoaconitate  (cytosol)

266. (1R,2S)-1-hydroxybutane-1,2,4-tricarboxylate:NAD+ oxidoreductase (decarboxylating) (rxn03324_c0), EC 1.1.1.87, 1.1.1.286
   NAD + Homoisocitrate <=> H+ + NADH + Oxaloglutarate  (cytosol)

267. Butyrate transport via proton symport, reversible (rxn05683_c0)
   H+ [extracellular space] + Butyrate [extracellular space] <=> H+ [cytosol] + Butyrate [cytosol]

268. Oxalate transport via proton symport (rxn12615_c0)
   2 H+ [extracellular space] + Oxalate [extracellular space] <=> 2 H+ [cytosol] + Oxalate [cytosol]

269. Oxalate:CoA ligase (AMP-forming) (rxn01135_c0), EC 6.2.1.8
   ATP + CoA + Oxalate => PPi + AMP + Oxalyl-CoA  (cytosol)

270. N-acetylneuraminate proton symport (rxn05487_c0)
   H+ [extracellular space] + Neu5Ac [extracellular space] <=> H+ [cytosol] + Neu5Ac [cytosol]

271. Adonitol transport in via proton symport (rxn05685_c0)
   H+ [extracellular space] + Ribitol [extracellular space] <=> H+ [cytosol] + Ribitol [cytosol]

272. Ribitol:NAD+ 2-oxidoreductase (rxn01383_c0), EC 1.1.1.56
   NAD + Ribitol <=> H+ + NADH + D-Ribulose  (cytosol)

273. NAD transport, nuclear through pores (rxn13361_c0)
   NAD [extracellular space] <=> NAD [cytosol]

274. TRANS-RXNAVI-26716.ce (rxn29736_c0)
   GTP [cytosol] + H+ [extracellular space] => H+ [cytosol] + GTP [extracellular space]

275. Heme transport via ABC system (rxn05148_c0)
   H2O [cytosol] + ATP [cytosol] + Heme [extracellular space] => Phosphate [cytosol] + H+ [cytosol] + ADP [cytosol] + Heme [cytosol]
   Genes: CP017183_1_1348 or CP017183_1_2099 or CP017183_1_2269 or CP017183_1_227 or CP017183_1_2362 or CP017183_1_968

276. heme-transporting ATPase (rxn09115_c0), EC 3.6.3.41
   H2O [cytosol] + ATP [cytosol] + Heme [cytosol] => Phosphate [cytosol] + H+ [cytosol] + ADP [cytosol] + Heme [extracellular space]
   Genes: CP017183_1_1348 or CP017183_1_2099 or CP017183_1_2269 or CP017183_1_227 or CP017183_1_2362 or CP017183_1_968

277. zinc transport via ABC system (rxn05150_c0), EC 3.A.1.15.-, 7.2.2.s
   H2O [cytosol] + ATP [cytosol] + Zn2+ [extracellular space] => Phosphate [cytosol] + H+ [cytosol] + ADP [cytosol] + Zn2+ [cytosol]
   Genes: CP017183_1_1009 or CP017183_1_3353 or CP017183_1_3793 or CP017183_1_4046

278. Zn2+-exporting ATPase (rxn09388_c0), EC 3.6.3.5, 7.2.2.j
   H2O [cytosol] + ATP [cytosol] + Zn2+ [cytosol] => Phosphate [cytosol] + H+ [cytosol] + ADP [cytosol] + Zn2+ [extracellular space]
   Genes: CP017183_1_1009 or CP017183_1_3353 or CP017183_1_3793 or CP017183_1_4046

279. zinc (Zn+2) transport out via proton antiport (periplasm) (rxn09389_c0)
   Zn2+ [cytosol] + 2 H+ [extracellular space] <=> 2 H+ [cytosol] + Zn2+ [extracellular space]
   Genes: CP017183_1_1084 or CP017183_1_1168 or CP017183_1_2815 or CP017183_1_2816 or CP017183_1_2887 or CP017183_1_3034 or CP017183_1_3071 or CP017183_1_3108 or CP017183_1_3886 or CP017183_1_881

280. ATP phosphohydrolase (polar-amino-acid-importing) (rxn05151_c0), EC 3.6.3.21
   H2O [cytosol] + ATP [cytosol] + L-Lysine [extracellular space] => Phosphate [cytosol] + H+ [cytosol] + ADP [cytosol] + L-Lysine [cytosol]
   Genes: CP017183_1_1193 or CP017183_1_1317 or CP017183_1_1385 or CP017183_1_1841 or CP017183_1_2092 or CP017183_1_2250 or CP017183_1_2686 or CP017183_1_2990 or CP017183_1_2991 or CP017183_1_2992 or CP017183_1_2993 or CP017183_1_2994

281. L-lysine transport out via proton antiport reversible (rxn05305_c0)
   L-Lysine [cytosol] + H+ [extracellular space] => H+ [cytosol] + L-Lysine [extracellular space]
   Genes: CP017183_1_1064 or CP017183_1_1410 or CP017183_1_172 or CP017183_1_1939 or CP017183_1_2232 or CP017183_1_2260 or CP017183_1_2887 or CP017183_1_427 or CP017183_1_726 or CP017183_1_881 or CP017183_1_915

282. Lysine transporter (rxn08854_c0)
   L-Lysine [extracellular space] + H+ [extracellular space] <=> H+ [cytosol] + L-Lysine [cytosol]
   Genes: CP017183_1_1064 or CP017183_1_1410 or CP017183_1_172 or CP017183_1_1939 or CP017183_1_2232 or CP017183_1_2260 or CP017183_1_2887 or CP017183_1_427 or CP017183_1_726 or CP017183_1_881 or CP017183_1_915

283. ATP phosphohydrolase (polar-amino-acid-importing) (rxn05154_c0), EC 3.6.3.21, 3.A.1.3.-
   H2O [cytosol] + ATP [cytosol] + L-Arginine [extracellular space] => Phosphate [cytosol] + H+ [cytosol] + ADP [cytosol] + L-Arginine [cytosol]
   Genes: CP017183_1_1193 or CP017183_1_1317 or CP017183_1_1385 or CP017183_1_1841 or CP017183_1_2092 or CP017183_1_2250 or CP017183_1_2686 or CP017183_1_2990 or CP017183_1_2991 or CP017183_1_2992 or CP017183_1_2993 or CP017183_1_2994

284. Arginine symporter (rxn05303_c0)
   L-Arginine [extracellular space] + H+ [extracellular space] <=> H+ [cytosol] + L-Arginine [cytosol]
   Genes: CP017183_1_1064 or CP017183_1_1219 or CP017183_1_172 or CP017183_1_1939 or CP017183_1_2232 or CP017183_1_2260 or CP017183_1_2887 or CP017183_1_427 or CP017183_1_481 or CP017183_1_726 or CP017183_1_881 or CP017183_1_915

285. L-arginine transport out via proton antiport (cytoplasm to periplasm) (rxn08154_c0)
   L-Arginine [cytosol] + H+ [extracellular space] => H+ [cytosol] + L-Arginine [extracellular space]
   Genes: CP017183_1_1064 or CP017183_1_1219 or CP017183_1_172 or CP017183_1_1939 or CP017183_1_2232 or CP017183_1_2260 or CP017183_1_2887 or CP017183_1_427 or CP017183_1_481 or CP017183_1_726 or CP017183_1_881 or CP017183_1_915

286. ATP phosphohydrolase (polar-amino-acid-importing) (rxn05155_c0), EC 3.6.3.21, 7.4.2.1
   H2O [cytosol] + ATP [cytosol] + L-Glutamine [extracellular space] => Phosphate [cytosol] + H+ [cytosol] + ADP [cytosol] + L-Glutamine [cytosol]
   Genes: CP017183_1_1193 or CP017183_1_1196 or CP017183_1_1317 or CP017183_1_1385 or CP017183_1_1841 or CP017183_1_2250 or CP017183_1_2686 or CP017183_1_2990

287. Na+ Glutamine symporter (rxn05216_c0)
   L-Glutamine [extracellular space] + Na+ [extracellular space] <=> L-Glutamine [cytosol] + Na+ [cytosol]
   Genes: CP017183_1_1561 or CP017183_1_2118 or CP017183_1_2887 or CP017183_1_643

288. L-glutamine reversible transport via proton symport (rxn09678_c0)
   L-Glutamine [extracellular space] + H+ [extracellular space] <=> H+ [cytosol] + L-Glutamine [cytosol]
   Genes: CP017183_1_1561 or CP017183_1_2118 or CP017183_1_2887 or CP017183_1_643

289. L-glutamine transport in via proton antiport (vacuolar) (rxn13301_c0)
   L-Glutamine [cytosol] + H+ [extracellular space] => H+ [cytosol] + L-Glutamine [extracellular space]
   Genes: CP017183_1_1561 or CP017183_1_2118 or CP017183_1_2887 or CP017183_1_643

290. ornithine transport via ABC system (rxn05156_c0), EC 3.6.3.21
   H2O [cytosol] + ATP [cytosol] + Ornithine [extracellular space] => Phosphate [cytosol] + H+ [cytosol] + ADP [cytosol] + Ornithine [cytosol]
   Genes: CP017183_1_1193 or CP017183_1_1317 or CP017183_1_1385 or CP017183_1_1841 or CP017183_1_2092 or CP017183_1_2250 or CP017183_1_2686 or CP017183_1_2990 or CP017183_1_2991 or CP017183_1_2992 or CP017183_1_2993 or CP017183_1_2994

291. Arginine permease (rxn05628_c0)
   Ornithine [extracellular space] + H+ [extracellular space] <=> H+ [cytosol] + Ornithine [cytosol]
   Genes: CP017183_1_1939

292. ornithine mitochondrial transport via proton antiport (rxn09731_c0)
   Ornithine [cytosol] + H+ [extracellular space] => H+ [cytosol] + Ornithine [extracellular space]
   Genes: CP017183_1_1939

293. monosaccharide-transporting ATPase (rxn05160_c0), EC 3.6.3.17
   H2O [cytosol] + ATP [cytosol] + D-Ribose [extracellular space] => Phosphate [cytosol] + H+ [cytosol] + ADP [cytosol] + D-Ribose [cytosol]
   Genes: CP017183_1_1135 or CP017183_1_2658 or CP017183_1_2879 or CP017183_1_331 or CP017183_1_332 or CP017183_1_3716 or CP017183_1_4124 or CP017183_1_4231 or CP017183_1_4282 or CP017183_1_4283 or CP017183_1_4284 or CP017183_1_445

294. D-ribose transport out via ABC system (rxn05644_c0), EC 3.A.1.2.-
   H2O [cytosol] + ATP [cytosol] + D-Ribose [cytosol] => Phosphate [cytosol] + H+ [cytosol] + ADP [cytosol] + D-Ribose [extracellular space]
   Genes: CP017183_1_1135 or CP017183_1_2658 or CP017183_1_2879 or CP017183_1_331 or CP017183_1_332 or CP017183_1_3716 or CP017183_1_4124 or CP017183_1_4231 or CP017183_1_4282 or CP017183_1_4283 or CP017183_1_4284 or CP017183_1_445

295. nonpolar-amino-acid-transporting ATPase (rxn05161_c0), EC 3.6.3.22
   H2O [cytosol] + ATP [cytosol] + L-Leucine [extracellular space] => Phosphate [cytosol] + H+ [cytosol] + ADP [cytosol] + L-Leucine [cytosol]
   Genes: CP017183_1_2671 or CP017183_1_2672 or CP017183_1_2673 or CP017183_1_2674 or CP017183_1_2675 or CP017183_1_4030 or CP017183_1_4031 or CP017183_1_4032 or CP017183_1_4033 or CP017183_1_4034 or CP017183_1_4036

296. L-leucine transport in via sodium symport (rxn05240_c0)
   L-Leucine [extracellular space] + Na+ [extracellular space] <=> L-Leucine [cytosol] + Na+ [cytosol]
   Genes: CP017183_1_2411 or CP017183_1_2887

297. Branched chain amino acid:H+ symporter (Leucine) (rxn05243_c0)
   L-Leucine [extracellular space] + H+ [extracellular space] <=> H+ [cytosol] + L-Leucine [cytosol]
   Genes: CP017183_1_2411 or CP017183_1_2887

298. L-leucine transport in via proton antiport (vacuolar) (rxn13339_c0)
   L-Leucine [cytosol] + H+ [extracellular space] => H+ [cytosol] + L-Leucine [extracellular space]
   Genes: CP017183_1_2411 or CP017183_1_2887

299. putrescine transport via ABC system (rxn05163_c0), EC 3.6.3.31
   H2O [cytosol] + ATP [cytosol] + Putrescine [extracellular space] => Phosphate [cytosol] + H+ [cytosol] + ADP [cytosol] + Putrescine [cytosol]
   Genes: CP017183_1_1373 or CP017183_1_1374 or CP017183_1_1614 or CP017183_1_1615 or CP017183_1_1616 or CP017183_1_1617 or CP017183_1_2347 or CP017183_1_282 or CP017183_1_3490 or CP017183_1_4026

300. putrescine transport in via proton antiport, irreversible (rxn13392_c0)
   Putrescine [cytosol] + H+ [extracellular space] => H+ [cytosol] + Putrescine [extracellular space]
   Genes: CP017183_1_1219 or CP017183_1_2232 or CP017183_1_2761

301. Transport of putrescine, extracellular (rxn05687_c0)
   Putrescine [extracellular space] + H+ [extracellular space] => H+ [cytosol] + Putrescine [cytosol]
   Genes: CP017183_1_1219 or CP017183_1_2232 or CP017183_1_2761

302. ATP phosphohydrolase (polar-amino-acid-importing) (rxn05164_c0), EC 3.6.3.21
   H2O [cytosol] + ATP [cytosol] + L-Histidine [extracellular space] => Phosphate [cytosol] + H+ [cytosol] + ADP [cytosol] + L-Histidine [cytosol]
   Genes: CP017183_1_2092 or CP017183_1_2991 or CP017183_1_2992 or CP017183_1_2993 or CP017183_1_2994 or CP017183_1_3334

303. HISt2 (rxn05299_c0)
   L-Histidine [extracellular space] + H+ [extracellular space] <=> H+ [cytosol] + L-Histidine [cytosol]
   Genes: CP017183_1_1064 or CP017183_1_172 or CP017183_1_1939 or CP017183_1_2230 or CP017183_1_2260 or CP017183_1_2887 or CP017183_1_427 or CP017183_1_726 or CP017183_1_881 or CP017183_1_915

304. L-histidine transport in via proton antiport (vacuolar) (rxn13314_c0)
   L-Histidine [cytosol] + H+ [extracellular space] => H+ [cytosol] + L-Histidine [extracellular space]
   Genes: CP017183_1_1064 or CP017183_1_172 or CP017183_1_1939 or CP017183_1_2230 or CP017183_1_2260 or CP017183_1_2887 or CP017183_1_427 or CP017183_1_726 or CP017183_1_881 or CP017183_1_915

305. Cobalt-ABC transport (rxn05166_c0)
   H2O [cytosol] + ATP [cytosol] + Co2+ [extracellular space] => Phosphate [cytosol] + H+ [cytosol] + ADP [cytosol] + Co2+ [cytosol]
   Genes: CP017183_1_1009 or CP017183_1_1446 or CP017183_1_4046 or CP017183_1_968

306. Cobalt (Co+2) ABC transporter (periplasm) (rxn08239_c0)
   H2O [cytosol] + ATP [cytosol] + Co2+ [cytosol] => Phosphate [cytosol] + H+ [cytosol] + ADP [cytosol] + Co2+ [extracellular space]
   Genes: CP017183_1_1009 or CP017183_1_1446 or CP017183_1_4046 or CP017183_1_968

307. cobalt (Co+2) transport out via proton antiport (periplasm) (rxn08240_c0)
   Co2+ [cytosol] + 2 H+ [extracellular space] <=> 2 H+ [cytosol] + Co2+ [extracellular space]
   Genes: CP017183_1_1084 or CP017183_1_1168 or CP017183_1_17 or CP017183_1_2815 or CP017183_1_2816 or CP017183_1_2887 or CP017183_1_3672 or CP017183_1_881

308. ATP phosphohydrolase (polar-amino-acid-importing) (rxn05169_c0), EC 3.6.3.21
   H2O [cytosol] + ATP [cytosol] + L-Threonine [extracellular space] => Phosphate [cytosol] + H+ [cytosol] + ADP [cytosol] + L-Threonine [cytosol]
   Genes: CP017183_1_1193 or CP017183_1_1317 or CP017183_1_1841 or CP017183_1_2250 or CP017183_1_2672 or CP017183_1_2673 or CP017183_1_2674 or CP017183_1_2675 or CP017183_1_2686 or CP017183_1_2990 or CP017183_1_4030 or CP017183_1_4031 or CP017183_1_4032 or CP017183_1_4033 or CP017183_1_4034

309. THRt2 (rxn05300_c0)
   L-Threonine [extracellular space] + H+ [extracellular space] <=> H+ [cytosol] + L-Threonine [cytosol]
   Genes: CP017183_1_1064 or CP017183_1_1321 or CP017183_1_172 or CP017183_1_191 or CP017183_1_3446 or CP017183_1_3500 or CP017183_1_3744 or CP017183_1_427 or CP017183_1_726 or CP017183_1_881 or CP017183_1_915

310. L-threonine efflux transport via proton antiport (periplasm) (rxn09304_c0)
   L-Threonine [cytosol] + H+ [extracellular space] => H+ [cytosol] + L-Threonine [extracellular space]
   Genes: CP017183_1_1064 or CP017183_1_1321 or CP017183_1_172 or CP017183_1_191 or CP017183_1_3446 or CP017183_1_3500 or CP017183_1_3744 or CP017183_1_427 or CP017183_1_726 or CP017183_1_881 or CP017183_1_915

311. L-threonine  via sodium symport (periplasm) (rxn09306_c0)
   L-Threonine [extracellular space] + Na+ [extracellular space] <=> L-Threonine [cytosol] + Na+ [cytosol]
   Genes: CP017183_1_1064 or CP017183_1_1321 or CP017183_1_172 or CP017183_1_191 or CP017183_1_3446 or CP017183_1_3500 or CP017183_1_3744 or CP017183_1_427 or CP017183_1_726 or CP017183_1_881 or CP017183_1_915

312. transport of l-threonine [cytosol-extraorganism](secondary antiport) (rxn12456_c0)
   L-Threonine [cytosol] + H+ [extracellular space] <=> H+ [cytosol] + L-Threonine [periplasm]
   Genes: CP017183_1_1064 or CP017183_1_1321 or CP017183_1_172 or CP017183_1_191 or CP017183_1_3446 or CP017183_1_3500 or CP017183_1_3744 or CP017183_1_427 or CP017183_1_726 or CP017183_1_881 or CP017183_1_915

313. L-arabinose transport via ABC system (rxn05173_c0)
   H2O [cytosol] + ATP [cytosol] + L-Arabinose [extracellular space] => Phosphate [cytosol] + H+ [cytosol] + ADP [cytosol] + L-Arabinose [cytosol]
   Genes: CP017183_1_1135 or CP017183_1_2657 or CP017183_1_2658 or CP017183_1_2659 or CP017183_1_2879 or CP017183_1_3716 or CP017183_1_4123 or CP017183_1_4124 or CP017183_1_4231 or CP017183_1_4284 or CP017183_1_444 or CP017183_1_445 or CP017183_1_446 or CP017183_1_447

314. L-arabinose transport via proton symport (rxn05500_c0)
   L-Arabinose [extracellular space] + H+ [extracellular space] <=> H+ [cytosol] + L-Arabinose [cytosol]
   Genes: CP017183_1_1122 or CP017183_1_1974 or CP017183_1_2117 or CP017183_1_2123 or CP017183_1_2224 or CP017183_1_2664 or CP017183_1_2733 or CP017183_1_2817 or CP017183_1_2894 or CP017183_1_3492 or CP017183_1_354 or CP017183_1_3590 or CP017183_1_405 or CP017183_1_4279 or CP017183_1_686

315. L-arabinose transport via proton antiport (periplasm) (rxn08141_c0)
   L-Arabinose [cytosol] + H+ [extracellular space] => H+ [cytosol] + L-Arabinose [extracellular space]
   Genes: CP017183_1_1122 or CP017183_1_1974 or CP017183_1_2117 or CP017183_1_2123 or CP017183_1_2224 or CP017183_1_2664 or CP017183_1_2733 or CP017183_1_2817 or CP017183_1_2894 or CP017183_1_3492 or CP017183_1_354 or CP017183_1_3590 or CP017183_1_405 or CP017183_1_4279 or CP017183_1_686

316. nickel transport via ABC system (rxn05174_c0), EC 3.6.3.24, 7.2.2.i
   H2O [cytosol] + ATP [cytosol] + Ni2+ [extracellular space] => Phosphate [cytosol] + H+ [cytosol] + ADP [cytosol] + Ni2+ [cytosol]
   Genes: CP017183_1_1009 or CP017183_1_1082 or CP017183_1_1446 or CP017183_1_2746 or CP017183_1_2904 or CP017183_1_2905 or CP017183_1_4046 or CP017183_1_474 or CP017183_1_968

317. Nickle (Ni+2) ABC transporter (periplasm) (rxn08989_c0)
   H2O [cytosol] + ATP [cytosol] + Ni2+ [cytosol] => Phosphate [cytosol] + H+ [cytosol] + ADP [cytosol] + Ni2+ [extracellular space]
   Genes: CP017183_1_1009 or CP017183_1_1082 or CP017183_1_1446 or CP017183_1_2746 or CP017183_1_2904 or CP017183_1_2905 or CP017183_1_4046 or CP017183_1_474 or CP017183_1_968

318. nickle (Ni+2) transport out via proton antiport (periplasm) (rxn08990_c0)
   Ni2+ [cytosol] + 2 H+ [extracellular space] <=> 2 H+ [cytosol] + Ni2+ [extracellular space]
   Genes: CP017183_1_1084 or CP017183_1_1168 or CP017183_1_2815 or CP017183_1_2816 or CP017183_1_2887 or CP017183_1_3034 or CP017183_1_3367 or CP017183_1_881

319. spermidine transport via ABC system (rxn05175_c0), EC 3.6.3.31
   H2O [cytosol] + ATP [cytosol] + Spermidine [extracellular space] => Phosphate [cytosol] + H+ [cytosol] + ADP [cytosol] + Spermidine [cytosol]
   Genes: CP017183_1_1373 or CP017183_1_1374 or CP017183_1_1614 or CP017183_1_1615 or CP017183_1_1616 or CP017183_1_1617 or CP017183_1_2347 or CP017183_1_282 or CP017183_1_3490 or CP017183_1_4026

320. spermidine transport in via proton antiport (rxn05652_c0)
   Spermidine [cytosol] + H+ [extracellular space] => H+ [cytosol] + Spermidine [extracellular space]
   Genes: CP017183_1_2232 or CP017183_1_3499

321. Transport of spermidine, extracellular (rxn09660_c0)
   Spermidine [extracellular space] + H+ [extracellular space] => H+ [cytosol] + Spermidine [cytosol]
   Genes: CP017183_1_2232 or CP017183_1_3499

322. nonpolar-amino-acid-transporting ATPase (rxn05179_c0), EC 3.6.3.22
   H2O [cytosol] + ATP [cytosol] + L-Isoleucine [extracellular space] => Phosphate [cytosol] + H+ [cytosol] + ADP [cytosol] + L-Isoleucine [cytosol]
   Genes: CP017183_1_2671 or CP017183_1_2672 or CP017183_1_2673 or CP017183_1_2674 or CP017183_1_2675 or CP017183_1_4030 or CP017183_1_4031 or CP017183_1_4032 or CP017183_1_4033 or CP017183_1_4034 or CP017183_1_4036

323. L-isoleucine transport in via sodium symport (rxn05241_c0)
   L-Isoleucine [extracellular space] + Na+ [extracellular space] <=> L-Isoleucine [cytosol] + Na+ [cytosol]
   Genes: CP017183_1_1064 or CP017183_1_2887 or CP017183_1_726 or CP017183_1_881 or CP017183_1_914

324. Branched chain amino acid:H+ symporter (Isoleucine) (rxn05244_c0)
   L-Isoleucine [extracellular space] + H+ [extracellular space] <=> H+ [cytosol] + L-Isoleucine [cytosol]
   Genes: CP017183_1_1064 or CP017183_1_2887 or CP017183_1_726 or CP017183_1_881 or CP017183_1_914

325. L-isoleucine transport in via proton antiport (vacuolar) (rxn13321_c0)
   L-Isoleucine [cytosol] + H+ [extracellular space] => H+ [cytosol] + L-Isoleucine [extracellular space]
   Genes: CP017183_1_1064 or CP017183_1_2887 or CP017183_1_726 or CP017183_1_881 or CP017183_1_914

326. nonpolar-amino-acid-transporting ATPase (rxn05219_c0), EC 3.6.3.22
   H2O [cytosol] + ATP [cytosol] + L-Methionine [extracellular space] => Phosphate [cytosol] + H+ [cytosol] + ADP [cytosol] + L-Methionine [cytosol]
   Genes: CP017183_1_1835 or CP017183_1_1836 or CP017183_1_56 or CP017183_1_809 or CP017183_1_810 or CP017183_1_811

327. L-methionine transport out via proton antiport (rxn05615_c0)
   L-Methionine [cytosol] + H+ [extracellular space] => H+ [cytosol] + L-Methionine [extracellular space]
   Genes: CP017183_1_1064 or CP017183_1_2887 or CP017183_1_364 or CP017183_1_726 or CP017183_1_881

328. L-methionine reversible transport via proton symport (rxn09672_c0)
   H+ [extracellular space] + L-Methionine [extracellular space] <=> H+ [cytosol] + L-Methionine [cytosol]
   Genes: CP017183_1_1064 or CP017183_1_2887 or CP017183_1_364 or CP017183_1_726 or CP017183_1_881

329. ATP phosphohydrolase (polar-amino-acid-importing) (rxn05237_c0), EC 3.6.3.21
   H2O [cytosol] + ATP [cytosol] + L-Cysteine [extracellular space] => Phosphate [cytosol] + H+ [cytosol] + ADP [cytosol] + L-Cysteine [cytosol]
   Genes: CP017183_1_1193 or CP017183_1_1317 or CP017183_1_1414 or CP017183_1_1415 or CP017183_1_1422 or CP017183_1_1423 or CP017183_1_1841 or CP017183_1_2250 or CP017183_1_2686 or CP017183_1_2990

330. L-cysteine export via ABC system (cytoplasm to periplasm) (rxn08280_c0)
   H2O [cytosol] + ATP [cytosol] + L-Cysteine [cytosol] => Phosphate [cytosol] + H+ [cytosol] + ADP [cytosol] + L-Cysteine [extracellular space]
   Genes: CP017183_1_1193 or CP017183_1_1317 or CP017183_1_1414 or CP017183_1_1415 or CP017183_1_1422 or CP017183_1_1423 or CP017183_1_1841 or CP017183_1_2250 or CP017183_1_2686 or CP017183_1_2990

331. L-cysteine reversible transport via proton symport (rxn09690_c0)
   H+ [extracellular space] + L-Cysteine [extracellular space] <=> H+ [cytosol] + L-Cysteine [cytosol]
   Genes: CP017183_1_1064 or CP017183_1_1084 or CP017183_1_1328 or CP017183_1_172 or CP017183_1_2118 or CP017183_1_2815 or CP017183_1_2816 or CP017183_1_2908 or CP017183_1_3047 or CP017183_1_3071 or CP017183_1_3108 or CP017183_1_3339 or CP017183_1_3340 or CP017183_1_3886 or CP017183_1_427 or CP017183_1_726 or CP017183_1_881 or CP017183_1_915 or CP017183_1_989

332. L-asparagine transport in via proton symport (rxn05508_c0)
   H+ [extracellular space] + L-Asparagine [extracellular space] <=> H+ [cytosol] + L-Asparagine [cytosol]
   Genes: CP017183_1_1064 or CP017183_1_172 or CP017183_1_2118 or CP017183_1_2260 or CP017183_1_2662 or CP017183_1_2887 or CP017183_1_361 or CP017183_1_427 or CP017183_1_643 or CP017183_1_726 or CP017183_1_881 or CP017183_1_915

333. L-asparagine transport in via proton antiport (vacuolar) (rxn13229_c0)
   L-Asparagine [cytosol] + H+ [extracellular space] => H+ [cytosol] + L-Asparagine [extracellular space]
   Genes: CP017183_1_1064 or CP017183_1_172 or CP017183_1_2118 or CP017183_1_2260 or CP017183_1_2662 or CP017183_1_2887 or CP017183_1_361 or CP017183_1_427 or CP017183_1_643 or CP017183_1_726 or CP017183_1_881 or CP017183_1_915

334. L-asparagine transport via ABC system (periplasm) (rxn08160_c0), EC 3.6.3.21
   H2O [cytosol] + ATP [cytosol] + L-Asparagine [extracellular space] => Phosphate [cytosol] + H+ [cytosol] + ADP [cytosol] + L-Asparagine [cytosol]
   Genes: CP017183_1_1193 or CP017183_1_1194 or CP017183_1_1195 or CP017183_1_1196 or CP017183_1_1317 or CP017183_1_1841 or CP017183_1_2250 or CP017183_1_2686 or CP017183_1_2990

335. calcium efflux  via ABC system (rxn05513_c0), EC 3.6.3.-, 3.6.3.8, 7.2.2.h
   H2O [cytosol] + ATP [cytosol] + Ca2+ [cytosol] => Phosphate [cytosol] + H+ [cytosol] + ADP [cytosol] + Ca2+ [extracellular space]
   Genes: CP017183_1_1082 or CP017183_1_2634 or CP017183_1_2746 or CP017183_1_474

336. calcium transport in/out via proton antiporter (rxn05514_c0), EC 2.A.19.-.-
   2 H+ [extracellular space] + Ca2+ [cytosol] <=> 2 H+ [cytosol] + Ca2+ [extracellular space]
   Genes: CP017183_1_2451

337. calcium transport via ABC system (rxn10447_c0), EC 3.6.3.-
   H2O [cytosol] + ATP [cytosol] + Ca2+ [extracellular space] => Phosphate [cytosol] + H+ [cytosol] + ADP [cytosol] + Ca2+ [cytosol]
   Genes: CP017183_1_1082 or CP017183_1_2634 or CP017183_1_2746 or CP017183_1_474

338. calcium / sodium antiporter (1:1) (rxn08188_c0)
   3 Na+ [extracellular space] + Ca2+ [cytosol] => 3 Na+ [cytosol] + Ca2+ [extracellular space]
   Genes: CP017183_1_2451

339. Cadmium-translocating P-type ATPase (rxn05516_c0), EC 3.6.3.3, 3.6.3.46, 3.A.3.-.-
   H2O [cytosol] + ATP [cytosol] + Cd2+ [cytosol] => Phosphate [cytosol] + H+ [cytosol] + ADP [cytosol] + Cd2+ [extracellular space]
   Genes: CP017183_1_1009 or CP017183_1_1082 or CP017183_1_2746 or CP017183_1_4046

340. cadmium (Cd+2) transport out via proton antiport (periplasm) (rxn08196_c0)
   H+ [extracellular space] + Cd2+ [cytosol] <=> H+ [cytosol] + Cd2+ [extracellular space]
   Genes: CP017183_1_1084 or CP017183_1_1168 or CP017183_1_2815 or CP017183_1_2816 or CP017183_1_3071 or CP017183_1_3108 or CP017183_1_3672 or CP017183_1_3886

341. cadmium transport in via ABC system (rxn10453_c0)
   H2O [cytosol] + ATP [cytosol] + Cd2+ [extracellular space] => Phosphate [cytosol] + H+ [cytosol] + ADP [cytosol] + Cd2+ [cytosol]
   Genes: CP017183_1_1009 or CP017183_1_1082 or CP017183_1_2746 or CP017183_1_4046

342. Copper-transporting ATPase (rxn05528_c0), EC 3.6.3.-, 3.6.3.4, 3.A.3.-.-
   H2O [cytosol] + ATP [cytosol] + Cu2+ [cytosol] => Phosphate [cytosol] + H+ [cytosol] + ADP [cytosol] + Cu2+ [extracellular space]
   Genes: CP017183_1_1009

343. copper transport out via proton antiport (rxn08275_c0)
   H+ [extracellular space] + Cu2+ [cytosol] <=> H+ [cytosol] + Cu2+ [extracellular space]
   Genes: CP017183_1_1084 or CP017183_1_1167 or CP017183_1_1168 or CP017183_1_2815 or CP017183_1_2816 or CP017183_1_2887 or CP017183_1_3071 or CP017183_1_3108 or CP017183_1_881

344. Copper transport via ABC system (rxn10481_c0)
   H2O [cytosol] + ATP [cytosol] + Cu2+ [extracellular space] => Phosphate [cytosol] + H+ [cytosol] + ADP [cytosol] + Cu2+ [cytosol]
   Genes: CP017183_1_1009

345. melibiose transport in via symport (rxn05612_c0)
   H+ [extracellular space] + Melibiose [extracellular space] <=> H+ [cytosol] + Melibiose [cytosol]
   Genes: CP017183_1_2123 or CP017183_1_3660 or CP017183_1_4236

346. melibiose transport in via antiport (periplasm) (rxn08907_c0)
   Melibiose [cytosol] + H+ [extracellular space] => H+ [cytosol] + Melibiose [extracellular space]
   Genes: CP017183_1_2123 or CP017183_1_3660 or CP017183_1_4236

347. nitrite transport in via proton symport, reversible (rxn05625_c0)
   H+ [extracellular space] + Nitrite [extracellular space] <=> H+ [cytosol] + Nitrite [cytosol]
   Genes: CP017183_1_2234 or CP017183_1_2436

348. nitrite transport out via proton antiport (rxn05626_c0)
   Nitrite [cytosol] + H+ [extracellular space] => H+ [cytosol] + Nitrite [extracellular space]
   Genes: CP017183_1_2234 or CP017183_1_2436

349. Transport of succinate, extracellular (rxn05654_c0), EC 2.A.56.-.-
   2 H+ [extracellular space] + Succinate [extracellular space] <=> 2 H+ [cytosol] + Succinate [cytosol]
   Genes: CP017183_1_17 or CP017183_1_1974 or CP017183_1_2461 or CP017183_1_2647 or CP017183_1_2662 or CP017183_1_2729 or CP017183_1_320 or CP017183_1_361 or CP017183_1_4047 or CP017183_1_4098 or CP017183_1_593 or CP017183_1_594 or CP017183_1_647

350. succinate transport out via proton antiport (periplasm) (rxn09270_c0)
   Succinate [cytosol] + H+ [extracellular space] => H+ [cytosol] + Succinate [extracellular space]
   Genes: CP017183_1_17 or CP017183_1_1974 or CP017183_1_2461 or CP017183_1_2647 or CP017183_1_2662 or CP017183_1_2729 or CP017183_1_320 or CP017183_1_361 or CP017183_1_4047 or CP017183_1_4098 or CP017183_1_593 or CP017183_1_594 or CP017183_1_647

351. Succinate transport via ABC system (rxn10138_c0)
   H2O [cytosol] + ATP [cytosol] + Succinate [extracellular space] => Phosphate [cytosol] + H+ [cytosol] + ADP [cytosol] + Succinate [cytosol]
   Genes: CP017183_1_1236 or CP017183_1_383

352. Lactose transport via proton aniport (periplasm) (rxn08779_c0)
   LACT [cytosol] + H+ [extracellular space] => H+ [cytosol] + LACT [extracellular space]
   Genes: CP017183_1_3660 or CP017183_1_4236

353. Lactose transport via proton symport (periplasm) (rxn08781_c0)
   H+ [extracellular space] + LACT [extracellular space] <=> H+ [cytosol] + LACT [cytosol]
   Genes: CP017183_1_3660 or CP017183_1_4236

354. Lactose transport via PEP:Pyr PTS (rxn10865_c0)
   Phosphoenolpyruvate [cytosol] + LACT [extracellular space] => Pyruvate [cytosol] + Lactose-6-phosphate [cytosol]
   Genes: CP017183_1_1332 or CP017183_1_3087 or CP017183_1_3481

355. methylene tetrahydrofolate reductase (bifurcating) (rxn90071_c0)
   2 NAD + 5-Methyltetrahydrofolate + 2 Reducedferredoxin <=> 2 NADH + 5-10-Methylenetetrahydrofolate + 2 Oxidizedferredoxin  (cytosol)

356. carbon-monoxide,water:ferredoxin oxidoreductase (rxn07189_c0), EC 1.2.7.4
   H2O + CO + 2 Oxidizedferredoxin <=> 3 H+ + CO2 + 2 Reducedferredoxin  (cytosol)